Aliivibrio_sp_A24_bc68_testmultiplegenomes (TheMEMOLab/SalmonMicrobialGenomeAtlas_SMGA): Ubiquinone and other terpenoid-quinone biosynthesis
Organism: an organism or community that the file does not name
17 reactions and 19 genes.
The model file names no subsystems; reactions are grouped by the subsystem or pathway that their identifiers have in BiGG, VMH, KEGG or MetaCyc, so a group may be only a fragment of its pathway.

1. L tyrosine 2 oxoglutarate aminotransferase, EC 2.6.1.1, 2.6.1.5, 2.6.1.57
   2-Oxoglutarate + L-Tyrosine ⇌ L-Glutamate + 3-(4-Hydroxyphenyl)pyruvate  (cytosol)
   Genes: (Aliivibrio_sp._A24_bc68__testmultiplegenomes.RAST.CDS.2832 or Aliivibrio_sp._A24_bc68__testmultiplegenomes.RAST.CDS.1196 or Aliivibrio_sp._A24_bc68__testmultiplegenomes.RAST.CDS.566) or Aliivibrio_sp._A24_bc68__testmultiplegenomes.RAST.CDS.1809

2. chorismate pyruvate lyase 4 hydroxybenzoate forming, EC 4.1.3.40
   Chorismate → Pyruvate + 4-Hydroxybenzoate  (cytosol)
   Genes: Aliivibrio_sp._A24_bc68__testmultiplegenomes.RAST.CDS.182

3. all trans octaprenyl diphosphate 4 hydroxybenzoate 3 octaprenyltransferase, EC 2.5.1.-, 2.5.1.39
   4-Hydroxybenzoate + All-trans-Octaprenyl diphosphate → H+ + Diphosphate + 3-Octaprenyl-4-hydroxybenzoate  (cytosol)
   Genes: Aliivibrio_sp._A24_bc68__testmultiplegenomes.RAST.CDS.183

4. 3 octaprenyl 4 hydroxybenzoate carboxy lyase, EC 4.1.1.-
   H+ + 3-Octaprenyl-4-hydroxybenzoate → CO2 + 2-Octaprenylphenol  (cytosol)
   Genes: Aliivibrio_sp._A24_bc68__testmultiplegenomes.RAST.CDS.1 or Aliivibrio_sp._A24_bc68__testmultiplegenomes.RAST.CDS.2800

5. R04987, EC 1.14.13.-
   H+ + O2 + Nicotinamide adenine dinucleotide phosphate - reduced + 2-Octaprenylphenol → H2O + Nicotinamide adenine dinucleotide phosphate + 2-Octaprenyl-6-hydroxyphenol  (cytosol)
   Genes: Aliivibrio_sp._A24_bc68__testmultiplegenomes.RAST.CDS.516

6. S adenosyl L methionine 3 all trans octaprenylbenzene 1 2 diol 2 O methyltransferase, EC 2.1.1.222
   S-Adenosyl-L-methionine + 2-Octaprenyl-6-hydroxyphenol ⇌ H+ + S-Adenosyl-L-homocysteine + 2-Octaprenyl-6-methoxyphenol  (cytosol)
   Genes: Aliivibrio_sp._A24_bc68__testmultiplegenomes.RAST.CDS.1594 or Aliivibrio_sp._A24_bc68__testmultiplegenomes.RAST.CDS.1594

7. R04989, EC 1.14.13.-
   O2 + Nicotinamide adenine dinucleotide phosphate - reduced + 2-Octaprenyl-6-methoxyphenol → H2O + H+ + Nicotinamide adenine dinucleotide phosphate + 2-Octaprenyl-6-methoxy-1,4-benzoquinone  (cytosol)
   Genes: Aliivibrio_sp._A24_bc68__testmultiplegenomes.RAST.CDS.515

8. R_rxn03397, EC 2.1.1.201
   S-Adenosyl-L-methionine + 2-Octaprenyl-6-methoxy-1,4-benzoquinone → H+ + S-Adenosyl-L-homocysteine + 2-Octaprenyl-3-methyl-6-methoxy-1,4-benzoquinone  (cytosol)
   Genes: Aliivibrio_sp._A24_bc68__testmultiplegenomes.RAST.CDS.18

9. 2 Octaprenyl 3 methyl 6 methoxy 1 4 benzoquinone NADPH2 oxygen oxidoreductase, EC 1.14.13.-
   H+ + O2 + Nicotinamide adenine dinucleotide phosphate - reduced + 2-Octaprenyl-3-methyl-6-methoxy-1,4-benzoquinone → H2O + Nicotinamide adenine dinucleotide phosphate + ocmhmxbq  (cytosol)
   Genes: Aliivibrio_sp._A24_bc68__testmultiplegenomes.RAST.CDS.2080

10. R05614, EC 2.1.1.64
   S-Adenosyl-L-methionine + ocmhmxbq ⇌ H+ + S-Adenosyl-L-homocysteine + Ubiquinone-8  (cytosol)
   Genes: Aliivibrio_sp._A24_bc68__testmultiplegenomes.RAST.CDS.1594 or Aliivibrio_sp._A24_bc68__testmultiplegenomes.RAST.CDS.1594

11. solanesyl diphosphate 4 hydroxybenzoate nonaprenyltransferase, EC 2.5.1.39
   4-Hydroxybenzoate + atnodp → H+ + Diphosphate + nprnlhb  (cytosol)
   Genes: Aliivibrio_sp._A24_bc68__testmultiplegenomes.RAST.CDS.183

12. chorismate hydroxymutase, EC 5.4.4.2, 5.4.99.6
   Chorismate ⇌ Isochorismate  (cytosol)
   Genes: Aliivibrio_sp._A24_bc68__testmultiplegenomes.RAST.CDS.951 or Aliivibrio_sp._A24_bc68__testmultiplegenomes.RAST.CDS.951

13. 2 succinyl 5 enolpyruvyl 6 hydroxy 3 cyclohexene 1 carboxylate synthase, EC 2.2.1.9
   H+ + 2-Oxoglutarate + Isochorismate → CO2 + 2s5epchc  (cytosol)
   Genes: Aliivibrio_sp._A24_bc68__testmultiplegenomes.RAST.CDS.952

14. 2 succinyl 6 hydroxy 2 4 cyclohexadiene 1 carboxylate synthase, EC 4.2.99.20
   2s5epchc → Pyruvate + 2-Succinyl-6-hydroxy-2,4-cyclohexadiene-1-carboxylate  (cytosol)
   Genes: Aliivibrio_sp._A24_bc68__testmultiplegenomes.RAST.CDS.953

15. 1R 6R 6 hydroxy 2 succinylcyclohexa 2 4 diene 1 carboxylate hydrolyase 2 succinylbenzoate forming, EC 4.2.1.113
   2-Succinyl-6-hydroxy-2,4-cyclohexadiene-1-carboxylate → H2O + O-Succinylbenzoate  (cytosol)
   Genes: Aliivibrio_sp._A24_bc68__testmultiplegenomes.RAST.CDS.955

16. O Succinylbenzoate CoA ligase AMP forming, EC 6.2.1.26
   ATP + Coenzyme A + O-Succinylbenzoate → H+ + Diphosphate + AMP + O-Succinylbenzoyl-CoA  (cytosol)
   Genes: Aliivibrio_sp._A24_bc68__testmultiplegenomes.RAST.CDS.956

17. 4 2 carboxyphenyl 4 oxobutanoyl CoA dehydratase cyclizing, EC 4.1.3.36
   H+ + O-Succinylbenzoyl-CoA → H2O + dhnacoa  (cytosol)
   Genes: Aliivibrio_sp._A24_bc68__testmultiplegenomes.RAST.CDS.954